3α,5α,7β,15α,21α,25α-hexahydroxy-Allodeoxycholate secondary bile acid biosynthesis (hdh operon) (SMP0690123)

Organism: Escherichia coli
Category: Metabolite Pathway / Metabolic
Propagated by homology from SMP0650349

Description
The biosynthesis of ursocholic acid, a secondary bile acid, is closely associated with the enzymatic activities encoded by the hdh operon in Clostridium absonum. This operon includes two contiguous genes: hdhA, encoding the 7α-hydroxysteroid dehydrogenase (7α-HSDH), and hdhB, coding for the 7β-hydroxysteroid dehydrogenase (7β-HSDH). The process begins with the enzyme 7α-HSDH, which catalyzes the oxidation of cholic acid (CA) at the 7α-hydroxy position, converting it into a 7-keto intermediate. Subsequently, the 7β-HSDH reduces this keto intermediate, but in a stereoselective manner that introduces a 7β-hydroxy group, resulting in the formation of ursocholic acid. The operon appears to be co-regulated, facilitating a coordinated response to bile acids, with promoter and regulatory sequences identified upstream of hdhA and hdhB. The biosynthetic pathway mediated by this operon exemplifies a stereospecific transformation that alters the aromatic configuration of bile acids, enabling bacteria like C. absonum to produce functionally diverse secondary bile acids such as ursocholic acid, which play pivotal roles in host-microbiome interactions and possess potential therapeutic properties.